Biosynthesis of nucleotide sugars - Wolbachia endosymbiont of Drosophila ananassae
KEGG pathway wea01250
Organism: Wolbachia endosymbiont of Drosophila ananassae (Prokaryotes > Bacteria > Alphaproteobacteria > Wolbachia)
Projected from a reference pathway through KEGG orthologs, so not all of it need apply to this organism.
Class: Pathway map

[UDP-MurNAc biosynthesis, Fru-6P => UDP-MurNAc (module M00995, partly present)]
(1) D-Fructose 6-phosphate => D-Glucosamine 6-phosphate. L-Glutamine + D-Fructose 6-phosphate <=> L-Glutamate + D-Glucosamine 6-phosphate (R00768, EC 2.6.1.16). Catalysed by glutamine---fructose-6-phosphate transaminase (isomerizing): glmS (EA652_0348).
(2) D-Glucosamine 6-phosphate => alpha-D-Glucosamine 1-phosphate. Reaction R02060. No gene is listed for this step.
(3) alpha-D-Glucosamine 1-phosphate => N-Acetyl-alpha-D-glucosamine 1-phosphate. Acetyl-CoA + alpha-D-Glucosamine 1-phosphate <=> CoA + N-Acetyl-alpha-D-glucosamine 1-phosphate (R05332, EC 2.3.1.157). Catalysed by bifunctional UDP-N-acetylglucosamine pyrophosphorylase / glucosamine-1-phosphate N-acetyltransferase: EA652_0113.
(4) N-Acetyl-alpha-D-glucosamine 1-phosphate => UDP-N-acetyl-alpha-D-glucosamine. UTP + N-Acetyl-alpha-D-glucosamine 1-phosphate <=> Diphosphate + UDP-N-acetyl-alpha-D-glucosamine (R00416, EC 2.7.7.23). Catalysed by bifunctional UDP-N-acetylglucosamine pyrophosphorylase / glucosamine-1-phosphate N-acetyltransferase: EA652_0113.
(5) UDP-N-acetyl-alpha-D-glucosamine => UDP-N-acetyl-3-(1-carboxyvinyl)-D-glucosamine. Phosphoenolpyruvate + UDP-N-acetyl-alpha-D-glucosamine <=> UDP-N-acetyl-3-(1-carboxyvinyl)-D-glucosamine + Orthophosphate (R00660, EC 2.5.1.7). Catalysed by UDP-N-acetylglucosamine 1-carboxyvinyltransferase: murA (EA652_1163).
(6) UDP-N-acetyl-3-(1-carboxyvinyl)-D-glucosamine => UDP-N-acetylmuramate. UDP-N-acetylmuramate + NAD+ <=> UDP-N-acetyl-3-(1-carboxyvinyl)-D-glucosamine + NADH + H+ (R03191, EC 1.3.1.98). Catalysed by UDP-N-acetylmuramate dehydrogenase: murB (EA652_0355). Alternatively: UDP-N-acetylmuramate + NADP+ <=> UDP-N-acetyl-3-(1-carboxyvinyl)-D-glucosamine + NADPH + H+ (R03192, EC 1.3.1.98). Catalysed by UDP-N-acetylmuramate dehydrogenase: murB.

[Further reactions]
- D-Mannose 6-phosphate <=> D-Mannose 1-phosphate (R01818, EC 5.4.2.8). Catalysed by phosphomannomutase: EA652_0580.
- UDP-glucose => UDP-glucuronate. UDP-glucose + H2O + 2 NAD+ <=> UDP-glucuronate + 2 NADH + 2 H+ (R00286, EC 1.1.1.22). Catalysed by UDPglucose 6-dehydrogenase: EA652_1041.
